One subsystem of iTSA525 (Wheaties91/ctherm_tsacch_coculture), a genome-scale metabolic model of an organism or community that the file does not name: 12 reactions and 14 genes.

- NAD+ + D-Glucose 6-phosphate -> NADH + H+ + 6-phospho-D-glucono-1,5-lactone in the cytoplasm. glucose-6-phosphatedehydrogenase (EC 1.1.1.363), encoded by glucose__6__phosphate_1__dehydrogenase. KEGG R10520; MetaNetX MNXR99906.
- NADP+ + D-Glucose 6-phosphate -> H+ + NADPH + 6-phospho-D-glucono-1,5-lactone in the cytoplasm. glucose6-phosphatedehydrogenase (EC 1.1.1.363), encoded by glucose__6__phosphate_1__dehydrogenase. KEGG R00835; MetaNetX MNXR99907.
- alpha-D-Ribose 1-phosphate <-> alpha-D-Ribose 5-phosphate in the cytoplasm. phosphopentomutase (EC 5.4.2.2, 5.4.2.7), encoded by phosphoglucomutase/phosphomannomutase_alpha/beta/alpha_domain_I or Phosphopentomutase. MetaNetX MNXR103115.
- ATP + alpha-D-Ribose 5-phosphate <-> H+ + AMP + 5-Phospho-alpha-D-ribose 1-diphosphate in the cytoplasm. phosphoribosylpyrophosphatesynthetase (EC 2.7.6.1), encoded by ribose__phosphate_pyrophosphokinase. MetaNetX MNXR103215.
- alpha-D-Ribose 5-phosphate <-> D-Ribulose 5-phosphate in the cytoplasm. ribose-5-phosphateisomerase (EC 5.3.1.6), encoded by sugar__phosphate_isomerase,_RpiB/LacA/LacB_family. MetaNetX MNXR104084.
- D-Ribulose 5-phosphate <-> D-Xylulose 5-phosphate in the cytoplasm. ribulose5-phosphate3-epimerase (EC 5.1.3.1), encoded by ribulose__phosphate_3__epimerase. KEGG R01529; MetaNetX MNXR104083.
- alpha-D-Ribose 5-phosphate + D-Xylulose 5-phosphate <-> Glyceraldehyde 3-phosphate + Sedoheptulose 7-phosphate in the cytoplasm. transketolase (EC 2.2.1.1), encoded by Transketolase_central_region or Transketolase_domain__containing_protein or transketolase. MetaNetX MNXR104868.
- Glyceraldehyde 3-phosphate + Sedoheptulose 7-phosphate <-> D-Erythrose 4-phosphate + D-Fructose 6-phosphate in the cytoplasm. transaldolase (EC 2.2.1.2), encoded by transaldolase. KEGG R01827; MetaNetX MNXR104715.
- Dihydroxyacetone phosphate + D-Erythrose 4-phosphate -> Sedoheptulose biphosphate in the cytoplasm. sedoheptuloes bisphosphate (EC 3.1.3.11, 3.1.3.37), encoded by sedoheptulose_bisphosphate_aldolase_0260 or fructose__1,6__bisphosphate_aldolase,_class_II or sedoheptulose_bisphosphate_aldolase_2313.
- Glyceraldehyde 3-phosphate + D-Fructose 6-phosphate <-> D-Erythrose 4-phosphate + D-Xylulose 5-phosphate in the cytoplasm. transketolase (EC 2.2.1.1), encoded by Transketolase_central_region or Transketolase_domain__containing_protein or transketolase. KEGG R01830; MetaNetX MNXR104869.
- 2-Deoxy-D-ribose 1-phosphate <-> 2-Deoxy-D-ribose 5-phosphate in the cytoplasm. phosphopentomutase2(deoxyribose) (EC 5.4.2.7), encoded by Phosphopentomutase. KEGG R02749; MetaNetX MNXR103116.
- 2-Deoxy-D-ribose 5-phosphate -> Acetaldehyde + Glyceraldehyde 3-phosphate in the cytoplasm. deoxyribose-phosphatealdolase (EC 4.1.2.4), encoded by Deoxyribose__phosphate_aldolase. KEGG R01066; MetaNetX MNXR97787.

Subsystem: Pentose Phosphate Pathway